KBase model GCF_001046955.1: Transport
Organism: Marinovum algicola DG 898
57 reactions and 104 genes.
The model file names no subsystems; reactions are grouped by the subsystem or pathway that their identifiers have in BiGG, VMH, KEGG or MetaCyc, so a group may be only a fragment of its pathway.

1. Transport of dicarboxylates, extracellular (rxn05561_c0), EC 2.A.56.-.-
   H+ [extracellular space] + Fumarate [extracellular space] <=> H+ [cytosol] + Fumarate [cytosol]
   Genes: MALG_RS24165 and MALG_RS09855 and MALG_RS20560 and MALG_RS08250 and MALG_RS20180 and MALG_RS21595 and MALG_RS05995 and MALG_RS01025 and MALG_RS05840 and MALG_RS09950 and MALG_RS03945 and MALG_RS19690 and MALG_RS03655 and MALG_RS04510 and MALG_RS18785 and MALG_RS23800 and MALG_RS07520 and MALG_RS19635 and MALG_RS00040 and MALG_RS20395 and MALG_RS08275 and MALG_RS21170 and MALG_RS00270 and MALG_RS20500

2. Transport of succinate, extracellular (rxn05654_c0), EC 2.A.56.-.-
   Succinate [extracellular space] + H+ [extracellular space] <=> Succinate [cytosol] + H+ [cytosol]
   Genes: MALG_RS24165 and MALG_RS09855 and MALG_RS20560 and MALG_RS08250 and MALG_RS20180 and MALG_RS21595 and MALG_RS01025 and MALG_RS05995 and MALG_RS05840 and MALG_RS09950 and MALG_RS03945 and MALG_RS19690 and MALG_RS03655 and MALG_RS04510 and MALG_RS23800 and MALG_RS18785 and MALG_RS07520 and MALG_RS19635 and MALG_RS00040 and MALG_RS20395 and MALG_RS08275 and MALG_RS21170 and MALG_RS00270 and MALG_RS20500

3. Lead (Pb+2) ABC transporter (rxn10344_c0)
   H2O [cytosol] + ATP [cytosol] + Pb [cytosol] => ADP [cytosol] + Phosphate [cytosol] + H+ [cytosol] + Pb [extracellular space]
   Genes: MALG_RS21720 and MALG_RS21780 and MALG_RS23195 and MALG_RS23065

4. oligopeptide-transporting ATPase (rxn05542_c0), EC 3.6.3.23, 3.A.1.5.-
   H2O [cytosol] + ATP [cytosol] + L-alanylglycine [extracellular space] => ADP [cytosol] + Phosphate [cytosol] + H+ [cytosol] + L-alanylglycine [cytosol]
   Genes: (MALG_RS24280 and MALG_RS21995 and MALG_RS03615 and MALG_RS09135 and MALG_RS08815 and MALG_RS23980 and MALG_RS20540) or (MALG_RS09125 and MALG_RS11710) or (MALG_RS23985 and MALG_RS24285 and MALG_RS08820 and MALG_RS00075 and MALG_RS03610 and MALG_RS19990 and MALG_RS20535 and MALG_RS22000 and MALG_RS09130) or (MALG_RS20700 and MALG_RS00070 and MALG_RS24300 and MALG_RS08835 and MALG_RS21275 and MALG_RS01070 and MALG_RS03595) or (MALG_RS09115 and MALG_RS20525 and MALG_RS22020)

5. Dipeptide transport via ABC system (ala-thr) (rxn05545_c0), EC 3.A.1.5.-
   H2O [cytosol] + ATP [cytosol] + ala-L-Thr-L [extracellular space] => ADP [cytosol] + Phosphate [cytosol] + H+ [cytosol] + ala-L-Thr-L [cytosol]
   Genes: (MALG_RS24280 and MALG_RS21995 and MALG_RS03615 and MALG_RS09135 and MALG_RS08815 and MALG_RS23980 and MALG_RS20540) or (MALG_RS09125 and MALG_RS11710) or (MALG_RS23985 and MALG_RS24285 and MALG_RS08820 and MALG_RS00075 and MALG_RS03610 and MALG_RS19990 and MALG_RS20535 and MALG_RS22000 and MALG_RS09130) or (MALG_RS00070 and MALG_RS20700 and MALG_RS24300 and MALG_RS08835 and MALG_RS21275 and MALG_RS01070 and MALG_RS03595) or (MALG_RS09115 and MALG_RS20525 and MALG_RS22020)

6. phosphate ABC transporter permease protein (rxn11268_c0)
   PPi [cytosol] + H+ [cytosol] => PPi [extracellular space] + H+ [extracellular space]
   Genes: MALG_RS21635

7. Dipeptide transport via ABC system (ala-glu) (rxn05541_c0), EC 3.A.1.5.-
   H2O [cytosol] + ATP [cytosol] + ala-L-glu-L [extracellular space] => ADP [cytosol] + Phosphate [cytosol] + H+ [cytosol] + ala-L-glu-L [cytosol]
   Genes: (MALG_RS24280 and MALG_RS21995 and MALG_RS03615 and MALG_RS09135 and MALG_RS08815 and MALG_RS23980 and MALG_RS20540) or (MALG_RS09125 and MALG_RS11710) or (MALG_RS23985 and MALG_RS24285 and MALG_RS20535 and MALG_RS00075 and MALG_RS03610 and MALG_RS19990 and MALG_RS08820 and MALG_RS22000 and MALG_RS09130) or (MALG_RS00070 and MALG_RS20700 and MALG_RS24300 and MALG_RS08835 and MALG_RS21275 and MALG_RS01070 and MALG_RS03595) or (MALG_RS09115 and MALG_RS20525 and MALG_RS22020)

8. oligopeptide-transporting ATPase (rxn05539_c0), EC 3.6.3.23, 3.A.1.5.-
   H2O [cytosol] + ATP [cytosol] + Cys-Gly [extracellular space] => ADP [cytosol] + Phosphate [cytosol] + H+ [cytosol] + Cys-Gly [cytosol]
   Genes: (MALG_RS24280 and MALG_RS21995 and MALG_RS03615 and MALG_RS09135 and MALG_RS08815 and MALG_RS23980 and MALG_RS20540) or (MALG_RS09125 and MALG_RS11710) or (MALG_RS23985 and MALG_RS24285 and MALG_RS20535 and MALG_RS00075 and MALG_RS03610 and MALG_RS19990 and MALG_RS08820 and MALG_RS22000 and MALG_RS09130) or (MALG_RS20700 and MALG_RS00070 and MALG_RS24300 and MALG_RS08835 and MALG_RS21275 and MALG_RS01070 and MALG_RS03595) or (MALG_RS09115 and MALG_RS20525 and MALG_RS22020)

9. Ammonia transport via diffusion (rxn05466_c0)
   NH3 [extracellular space] <=> NH3 [cytosol]
   Genes: MALG_RS07060 and MALG_RS15245

10. hexanesulfonate transport via ABC system (rxn05585_c0)
   H2O [cytosol] + ATP [cytosol] + hexanesulfonate [extracellular space] => ADP [cytosol] + Phosphate [cytosol] + H+ [cytosol] + hexanesulfonate [cytosol]
   Genes: MALG_RS04635

11. oligopeptide-transporting ATPase (rxn05535_c0), EC 3.6.3.23, 3.A.1.5.-
   H2O [cytosol] + ATP [cytosol] + Gly-Met [extracellular space] => ADP [cytosol] + Phosphate [cytosol] + H+ [cytosol] + Gly-Met [cytosol]
   Genes: (MALG_RS24280 and MALG_RS21995 and MALG_RS03615 and MALG_RS09135 and MALG_RS08815 and MALG_RS23980 and MALG_RS20540) or (MALG_RS09125 and MALG_RS11710) or (MALG_RS23985 and MALG_RS24285 and MALG_RS08820 and MALG_RS00075 and MALG_RS03610 and MALG_RS19990 and MALG_RS20535 and MALG_RS22000 and MALG_RS09130) or (MALG_RS20700 and MALG_RS00070 and MALG_RS24300 and MALG_RS08835 and MALG_RS21275 and MALG_RS01070 and MALG_RS03595) or (MALG_RS09115 and MALG_RS20525 and MALG_RS22020)

12. cytochrome oxidase bo3 (ubiquinol-8: 2.5 protons) (rxn10113_c0)
   0.5 O2 [cytosol] + 2.5 H+ [cytosol] + Ubiquinol-8 [cytosol] => H2O [cytosol] + 2.5 H+ [extracellular space] + Ubiquinone-8 [cytosol]
   Genes: (MALG_RS04770 and MALG_RS04765) or MALG_RS13450 or (MALG_RS15000 and MALG_RS14995)

13. oligopeptide-transporting ATPase (rxn05533_c0), EC 3.6.3.23, 3.A.1.5.-
   H2O [cytosol] + ATP [cytosol] + ala-L-asp-L [extracellular space] => ADP [cytosol] + Phosphate [cytosol] + H+ [cytosol] + ala-L-asp-L [cytosol]
   Genes: (MALG_RS24280 and MALG_RS21995 and MALG_RS03615 and MALG_RS09135 and MALG_RS08815 and MALG_RS23980 and MALG_RS20540) or (MALG_RS09125 and MALG_RS11710) or (MALG_RS23985 and MALG_RS24285 and MALG_RS08820 and MALG_RS00075 and MALG_RS03610 and MALG_RS19990 and MALG_RS20535 and MALG_RS22000 and MALG_RS09130) or (MALG_RS00070 and MALG_RS20700 and MALG_RS24300 and MALG_RS08835 and MALG_RS21275 and MALG_RS01070 and MALG_RS03595) or (MALG_RS20525 and MALG_RS22020 and MALG_RS09115)

14. Gly-Phe ABC transporters (rxn12850_c0), EC 3.A.1.5.-
   H2O [cytosol] + ATP [cytosol] + Gly-Phe [extracellular space] => ADP [cytosol] + Phosphate [cytosol] + H+ [cytosol] + Gly-Phe [cytosol]
   Genes: (MALG_RS24280 and MALG_RS21995 and MALG_RS03615 and MALG_RS09135 and MALG_RS08815 and MALG_RS23980 and MALG_RS20540) or (MALG_RS09125 and MALG_RS11710) or (MALG_RS23985 and MALG_RS24285 and MALG_RS20535 and MALG_RS00075 and MALG_RS03610 and MALG_RS19990 and MALG_RS08820 and MALG_RS22000 and MALG_RS09130) or (MALG_RS20700 and MALG_RS00070 and MALG_RS24300 and MALG_RS08835 and MALG_RS21275 and MALG_RS01070 and MALG_RS03595) or (MALG_RS20525 and MALG_RS22020 and MALG_RS09115)

15. Gly-Cys ABC transporters (rxn12848_c0), EC 3.A.1.5.-
   H2O [cytosol] + ATP [cytosol] + Gly-Cys [extracellular space] => ADP [cytosol] + Phosphate [cytosol] + H+ [cytosol] + Gly-Cys [cytosol]
   Genes: (MALG_RS24280 and MALG_RS21995 and MALG_RS03615 and MALG_RS09135 and MALG_RS08815 and MALG_RS23980 and MALG_RS20540) or (MALG_RS09125 and MALG_RS11710) or (MALG_RS23985 and MALG_RS24285 and MALG_RS20535 and MALG_RS00075 and MALG_RS03610 and MALG_RS19990 and MALG_RS08820 and MALG_RS22000 and MALG_RS09130) or (MALG_RS20700 and MALG_RS00070 and MALG_RS24300 and MALG_RS08835 and MALG_RS21275 and MALG_RS01070 and MALG_RS03595) or (MALG_RS09115 and MALG_RS20525 and MALG_RS22020)

16. Xanthine ion-coupled transport (rxn05202_c0), EC 2.A.40.-.-
   H+ [extracellular space] + XAN [extracellular space] <=> H+ [cytosol] + XAN [cytosol]
   Genes: MALG_RS21380

17. oligopeptide-transporting ATPase (rxn05547_c0), EC 3.6.3.23, 3.A.1.5.-
   H2O [cytosol] + ATP [cytosol] + Gly-Gln [extracellular space] => ADP [cytosol] + Phosphate [cytosol] + H+ [cytosol] + Gly-Gln [cytosol]
   Genes: (MALG_RS24280 and MALG_RS21995 and MALG_RS03615 and MALG_RS09135 and MALG_RS08815 and MALG_RS23980 and MALG_RS20540) or (MALG_RS09125 and MALG_RS11710) or (MALG_RS23985 and MALG_RS24285 and MALG_RS08820 and MALG_RS00075 and MALG_RS03610 and MALG_RS19990 and MALG_RS20535 and MALG_RS22000 and MALG_RS09130) or (MALG_RS20700 and MALG_RS00070 and MALG_RS24300 and MALG_RS08835 and MALG_RS21275 and MALG_RS01070 and MALG_RS03595) or (MALG_RS20525 and MALG_RS22020 and MALG_RS09115)

18. allantoin transport in via proton symport (rxn05682_c0)
   H+ [extracellular space] + Allantoin [extracellular space] <=> H+ [cytosol] + Allantoin [cytosol]
   Genes: MALG_RS00590

19. iron (III) dicitrate transport via ABC system (rxn05557_c0)
   H2O [cytosol] + ATP [cytosol] + 2 Citrate [extracellular space] + fe3 [extracellular space] => ADP [cytosol] + Phosphate [cytosol] + H+ [cytosol] + 2 Citrate [cytosol] + fe3 [cytosol]
   Genes: MALG_RS01140 and MALG_RS00115

20. ATP phosphohydrolase (vitamin B12-importing) (rxn05515_c0), EC 3.6.3.33
   H2O [cytosol] + ATP [cytosol] + Vitamin B12r [extracellular space] => ADP [cytosol] + Phosphate [cytosol] + H+ [cytosol] + Vitamin B12r [cytosol]
   Genes: MALG_RS05165 and MALG_RS05160 and MALG_RS05155

21. cytosine transport in via proton symport (rxn05527_c0)
   H+ [extracellular space] + Cytosine [extracellular space] <=> H+ [cytosol] + Cytosine [cytosol]
   Genes: MALG_RS00590

22. Thiamine transporter (rxn09657_c0)
   H+ [extracellular space] + Thiamin [extracellular space] <=> H+ [cytosol] + Thiamin [cytosol]
   Genes: MALG_RS00590

23. monosaccharide-transporting ATPase (rxn05549_c0), EC 3.6.3.17
   H2O [cytosol] + ATP [cytosol] + Thyminose [extracellular space] => ADP [cytosol] + Phosphate [cytosol] + H+ [cytosol] + Thyminose [cytosol]
   Genes: MALG_RS19905 and MALG_RS01195 and MALG_RS19455 and MALG_RS19460 and MALG_RS21190 and MALG_RS19910 and MALG_RS21195 and MALG_RS16660 and MALG_RS21200 and MALG_RS19450

24. Inorganic phosphate transporter (rxn05312_c0), EC 2.A.20.-.-
   Phosphate [cytosol] + H+ [cytosol] => Phosphate [extracellular space] + H+ [extracellular space]
   Genes: MALG_RS21635

25. ZN2t4 (rxn05315_c0)
   Zn2+ [cytosol] + H+ [extracellular space] + K+ [extracellular space] <=> Zn2+ [extracellular space] + H+ [cytosol] + K+ [cytosol]
   Genes: MALG_RS22945 and MALG_RS16240

26. Gly-Try ABC transporters (rxn12851_c0), EC 3.A.1.5.-
   H2O [cytosol] + ATP [cytosol] + Gly-Tyr [extracellular space] => ADP [cytosol] + Phosphate [cytosol] + H+ [cytosol] + Gly-Tyr [cytosol]
   Genes: (MALG_RS24280 and MALG_RS21995 and MALG_RS03615 and MALG_RS09135 and MALG_RS08815 and MALG_RS23980 and MALG_RS20540) or (MALG_RS09125 and MALG_RS11710) or (MALG_RS23985 and MALG_RS24285 and MALG_RS08820 and MALG_RS00075 and MALG_RS03610 and MALG_RS19990 and MALG_RS20535 and MALG_RS22000 and MALG_RS09130) or (MALG_RS20700 and MALG_RS00070 and MALG_RS24300 and MALG_RS08835 and MALG_RS21275 and MALG_RS01070 and MALG_RS03595) or (MALG_RS20525 and MALG_RS22020 and MALG_RS09115)

27. Proton sodium antiport (rxn05209_c0)
   H+ [cytosol] + Na+ [extracellular space] <=> H+ [extracellular space] + Na+ [cytosol]
   Genes: MALG_RS00805 and MALG_RS03085

28. cobalt transport in/out via permease (no H+) (rxn10474_c0)
   Co2+ [cytosol] <=> Co2+ [extracellular space]
   Genes: MALG_RS06710

29. chlorideion transport out via diffusion (rxn10473_c0)
   Cl- [cytosol] <=> Cl- [extracellular space]
   Genes: MALG_RS05295

30. oligopeptide-transporting ATPase (rxn05544_c0), EC 3.6.3.23, 3.A.1.5.-
   H2O [cytosol] + ATP [cytosol] + Ala-Leu [extracellular space] => ADP [cytosol] + Phosphate [cytosol] + H+ [cytosol] + Ala-Leu [cytosol]
   Genes: (MALG_RS24280 and MALG_RS21995 and MALG_RS03615 and MALG_RS09135 and MALG_RS08815 and MALG_RS23980 and MALG_RS20540) or (MALG_RS09125 and MALG_RS11710) or (MALG_RS23985 and MALG_RS24285 and MALG_RS20535 and MALG_RS00075 and MALG_RS03610 and MALG_RS19990 and MALG_RS08820 and MALG_RS22000 and MALG_RS09130) or (MALG_RS00070 and MALG_RS20700 and MALG_RS24300 and MALG_RS08835 and MALG_RS21275 and MALG_RS01070 and MALG_RS03595) or (MALG_RS09115 and MALG_RS20525 and MALG_RS22020)

31. nitrate-transporting ATPase (rxn05171_c0), EC 3.6.3.26, 7.3.2.e
   H2O [cytosol] + ATP [cytosol] + Nitrate [extracellular space] => ADP [cytosol] + Phosphate [cytosol] + H+ [cytosol] + Nitrate [cytosol]
   Genes: MALG_RS23505

32. cadminum transport out via antiport (rxn05517_c0)
   H+ [extracellular space] + K+ [extracellular space] + Cd2+ [cytosol] <=> H+ [cytosol] + K+ [cytosol] + Cd2+ [extracellular space]
   Genes: MALG_RS22945 and MALG_RS16240

33. cysteate transport via ABC system (rxn05599_c0)
   H2O [cytosol] + ATP [cytosol] + L-Cysteate [extracellular space] => ADP [cytosol] + Phosphate [cytosol] + H+ [cytosol] + L-Cysteate [cytosol]
   Genes: MALG_RS04635

34. oligopeptide-transporting ATPase (rxn05537_c0), EC 3.6.3.23
   H2O [cytosol] + ATP [cytosol] + gly-asp-L [extracellular space] => ADP [cytosol] + Phosphate [cytosol] + H+ [cytosol] + gly-asp-L [cytosol]
   Genes: (MALG_RS24280 and MALG_RS21995 and MALG_RS03615 and MALG_RS09135 and MALG_RS08815 and MALG_RS23980 and MALG_RS20540) or (MALG_RS09125 and MALG_RS11710) or (MALG_RS23985 and MALG_RS24285 and MALG_RS08820 and MALG_RS00075 and MALG_RS03610 and MALG_RS19990 and MALG_RS20535 and MALG_RS22000 and MALG_RS09130) or (MALG_RS00070 and MALG_RS20700 and MALG_RS24300 and MALG_RS08835 and MALG_RS21275 and MALG_RS01070 and MALG_RS03595) or (MALG_RS20525 and MALG_RS22020 and MALG_RS09115)

35. MOPS transport via ABC system (rxn05620_c0)
   H2O [cytosol] + ATP [cytosol] + MOPS [extracellular space] => ADP [cytosol] + Phosphate [cytosol] + H+ [cytosol] + MOPS [cytosol]
   Genes: MALG_RS04635

36. Dipeptide transport via ABC system (gly-pro-L) (rxn05538_c0), EC 3.A.1.5.-
   H2O [cytosol] + ATP [cytosol] + gly-pro-L [extracellular space] => ADP [cytosol] + Phosphate [cytosol] + H+ [cytosol] + gly-pro-L [cytosol]
   Genes: (MALG_RS24280 and MALG_RS21995 and MALG_RS03615 and MALG_RS09135 and MALG_RS08815 and MALG_RS23980 and MALG_RS20540) or (MALG_RS09125 and MALG_RS11710) or (MALG_RS23985 and MALG_RS24285 and MALG_RS08820 and MALG_RS00075 and MALG_RS03610 and MALG_RS19990 and MALG_RS20535 and MALG_RS22000 and MALG_RS09130) or (MALG_RS20700 and MALG_RS00070 and MALG_RS24300 and MALG_RS08835 and MALG_RS21275 and MALG_RS01070 and MALG_RS03595) or (MALG_RS09115 and MALG_RS20525 and MALG_RS22020)

37. sulfate transport in via proton symport (rxn05651_c0), EC 2.A.53.-.-
   Sulfate [extracellular space] + H+ [extracellular space] <=> Sulfate [cytosol] + H+ [cytosol]
   Genes: MALG_RS20215 and MALG_RS03240

38. cytochrome-c oxidase (H+/e- = 2) (rxn10043_c0), EC 1.9.3.1
   0.5 O2 [cytosol] + 6 H+ [cytosol] + 2 Cytochrome c2+ [cytosol] <=> H2O [cytosol] + 4 H+ [extracellular space] + 2 Cytochrome c3+ [cytosol]
   Genes: MALG_RS07720 and MALG_RS07715 and MALG_RS10560 and MALG_RS02725 and MALG_RS02705

39. D-ribose transport out via ABC system (rxn05644_c0), EC 3.A.1.2.-
   H2O [cytosol] + ATP [cytosol] + D-Ribose [cytosol] => ADP [cytosol] + Phosphate [cytosol] + H+ [cytosol] + D-Ribose [extracellular space]
   Genes: MALG_RS01195 and MALG_RS19905 and MALG_RS19455 and MALG_RS19460 and MALG_RS21190 and MALG_RS19910 and MALG_RS21195 and MALG_RS16660 and MALG_RS21200 and MALG_RS19450

40. Gly-Leu ABC transporters (rxn12849_c0), EC 3.A.1.5.-
   H2O [cytosol] + ATP [cytosol] + Gly-Leu [extracellular space] => ADP [cytosol] + Phosphate [cytosol] + H+ [cytosol] + Gly-Leu [cytosol]
   Genes: (MALG_RS24280 and MALG_RS21995 and MALG_RS03615 and MALG_RS09135 and MALG_RS08815 and MALG_RS23980 and MALG_RS20540) or (MALG_RS09125 and MALG_RS11710) or (MALG_RS23985 and MALG_RS24285 and MALG_RS08820 and MALG_RS00075 and MALG_RS03610 and MALG_RS19990 and MALG_RS20535 and MALG_RS22000 and MALG_RS09130) or (MALG_RS00070 and MALG_RS20700 and MALG_RS24300 and MALG_RS08835 and MALG_RS21275 and MALG_RS01070 and MALG_RS03595) or (MALG_RS20525 and MALG_RS22020 and MALG_RS09115)

41. Biotin ABC transporter (rxn05223_c0)
   H2O [cytosol] + ATP [cytosol] + BIOT [extracellular space] => ADP [cytosol] + Phosphate [cytosol] + H+ [cytosol] + BIOT [cytosol]
   Genes: MALG_RS18260 and MALG_RS02195

42. ABC-type manganese permease complex (rxn05149_c0), EC 3.6.3.35, 3.A.1.15.-, 7.2.2.c
   H2O [cytosol] + ATP [cytosol] + Mn2+ [extracellular space] => ADP [cytosol] + Phosphate [cytosol] + Mn2+ [cytosol] + H+ [cytosol]
   Genes: MALG_RS00645 and MALG_RS00640 and MALG_RS00650 and MALG_RS00655

43. O2 transport via diffusion (rxn05468_c0)
   O2 [extracellular space] <=> O2 [cytosol]

44. Vitamin ABC transport (rxn05187_c0)
   H2O [cytosol] + ATP [cytosol] + Vitamin B12 [extracellular space] => ADP [cytosol] + Phosphate [cytosol] + H+ [cytosol] + Vitamin B12 [cytosol]
   Genes: MALG_RS05165 and MALG_RS05160 and MALG_RS05155

45. choline transport via proton symport (rxn09692_c0)
   H+ [extracellular space] + Choline [extracellular space] <=> H+ [cytosol] + Choline [cytosol]
   Genes: MALG_RS02870

46. Dipeptide transport via ABC system (gly-glu) (rxn05534_c0)
   H2O [cytosol] + ATP [cytosol] + gly-glu-L [extracellular space] => ADP [cytosol] + Phosphate [cytosol] + H+ [cytosol] + gly-glu-L [cytosol]
   Genes: (MALG_RS24280 and MALG_RS21995 and MALG_RS03615 and MALG_RS09135 and MALG_RS08815 and MALG_RS23980 and MALG_RS20540) or (MALG_RS09125 and MALG_RS11710) or (MALG_RS23985 and MALG_RS24285 and MALG_RS20535 and MALG_RS00075 and MALG_RS03610 and MALG_RS19990 and MALG_RS08820 and MALG_RS22000 and MALG_RS09130) or (MALG_RS00070 and MALG_RS20700 and MALG_RS24300 and MALG_RS08835 and MALG_RS21275 and MALG_RS01070 and MALG_RS03595) or (MALG_RS09115 and MALG_RS20525 and MALG_RS22020)

47. oligopeptide-transporting ATPase (rxn05540_c0), EC 3.6.3.23, 3.A.1.5.-
   H2O [cytosol] + ATP [cytosol] + Ala-Gln [extracellular space] => ADP [cytosol] + Phosphate [cytosol] + H+ [cytosol] + Ala-Gln [cytosol]
   Genes: (MALG_RS24280 and MALG_RS21995 and MALG_RS03615 and MALG_RS09135 and MALG_RS08815 and MALG_RS23980 and MALG_RS20540) or (MALG_RS09125 and MALG_RS11710) or (MALG_RS23985 and MALG_RS24285 and MALG_RS20535 and MALG_RS00075 and MALG_RS03610 and MALG_RS19990 and MALG_RS08820 and MALG_RS22000 and MALG_RS09130) or (MALG_RS20700 and MALG_RS00070 and MALG_RS24300 and MALG_RS08835 and MALG_RS21275 and MALG_RS01070 and MALG_RS03595) or (MALG_RS09115 and MALG_RS20525 and MALG_RS22020)

48. Uracil permease (rxn05197_c0), EC 2.A.40.-.-
   H+ [extracellular space] + Uracil [extracellular space] <=> H+ [cytosol] + Uracil [cytosol]
   Genes: MALG_RS00590

49. Dipeptide transport via ABC system (met-ala) (rxn05536_c0), EC 3.A.1.5.-
   H2O [cytosol] + ATP [cytosol] + met-L-ala-L [extracellular space] => ADP [cytosol] + Phosphate [cytosol] + H+ [cytosol] + met-L-ala-L [cytosol]
   Genes: (MALG_RS24280 and MALG_RS21995 and MALG_RS03615 and MALG_RS09135 and MALG_RS08815 and MALG_RS23980 and MALG_RS20540) or (MALG_RS09125 and MALG_RS11710) or (MALG_RS23985 and MALG_RS24285 and MALG_RS08820 and MALG_RS00075 and MALG_RS03610 and MALG_RS19990 and MALG_RS20535 and MALG_RS22000 and MALG_RS09130) or (MALG_RS20700 and MALG_RS00070 and MALG_RS24300 and MALG_RS08835 and MALG_RS21275 and MALG_RS01070 and MALG_RS03595) or (MALG_RS09115 and MALG_RS20525 and MALG_RS22020)

50. Dipeptide transport via ABC system (gly-asn) (rxn05546_c0), EC 3.A.1.5.-
   H2O [cytosol] + ATP [cytosol] + gly-asn-L [extracellular space] => ADP [cytosol] + Phosphate [cytosol] + H+ [cytosol] + gly-asn-L [cytosol]
   Genes: (MALG_RS24280 and MALG_RS21995 and MALG_RS03615 and MALG_RS09135 and MALG_RS08815 and MALG_RS23980 and MALG_RS20540) or (MALG_RS09125 and MALG_RS11710) or (MALG_RS23985 and MALG_RS24285 and MALG_RS20535 and MALG_RS00075 and MALG_RS03610 and MALG_RS19990 and MALG_RS08820 and MALG_RS22000 and MALG_RS09130) or (MALG_RS20700 and MALG_RS00070 and MALG_RS24300 and MALG_RS08835 and MALG_RS21275 and MALG_RS01070 and MALG_RS03595) or (MALG_RS09115 and MALG_RS20525 and MALG_RS22020)

51. oligopeptide-transporting ATPase (rxn05543_c0), EC 3.6.3.23, 3.A.1.5.-
   H2O [cytosol] + ATP [cytosol] + Ala-His [extracellular space] => ADP [cytosol] + Phosphate [cytosol] + H+ [cytosol] + Ala-His [cytosol]
   Genes: (MALG_RS24280 and MALG_RS21995 and MALG_RS03615 and MALG_RS09135 and MALG_RS08815 and MALG_RS23980 and MALG_RS20540) or (MALG_RS09125 and MALG_RS11710) or (MALG_RS23985 and MALG_RS24285 and MALG_RS08820 and MALG_RS00075 and MALG_RS03610 and MALG_RS19990 and MALG_RS20535 and MALG_RS22000 and MALG_RS09130) or (MALG_RS20700 and MALG_RS00070 and MALG_RS24300 and MALG_RS08835 and MALG_RS21275 and MALG_RS01070 and MALG_RS03595) or (MALG_RS20525 and MALG_RS22020 and MALG_RS09115)

52. CO2 transporter via diffusion (rxn05467_c0)
   CO2 [extracellular space] <=> CO2 [cytosol]

53. transport of 4-hydroxybenzyl alcohol [extraorganism-cytosol](passive) (rxn12376_c0)
   4-Hydroxy-benzylalcohol [cytosol] => 4-Hydroxy-benzylalcohol [extracellular space]

54. Copper transport via ABC system (rxn10481_c0)
   H2O [cytosol] + ATP [cytosol] + Cu2+ [extracellular space] => ADP [cytosol] + Phosphate [cytosol] + Cu2+ [cytosol] + H+ [cytosol]
   Genes: MALG_RS23065 and MALG_RS21780 and MALG_RS23195 and MALG_RS03360 and MALG_RS21720

55. Copper-transporting ATPase (rxn05528_c0), EC 3.6.3.-, 3.6.3.4, 3.A.3.-.-
   H2O [cytosol] + ATP [cytosol] + Cu2+ [cytosol] => ADP [cytosol] + Phosphate [cytosol] + Cu2+ [extracellular space] + H+ [cytosol]
   Genes: MALG_RS23065 and MALG_RS21780 and MALG_RS23195 and MALG_RS03360 and MALG_RS21720

56. Mg2+-importing ATPase (rxn10571_c0), EC 3.6.3.2, 7.2.2.m
   H2O [cytosol] + ATP [cytosol] + Mg [extracellular space] => ADP [cytosol] + Phosphate [cytosol] + H+ [cytosol] + Mg [cytosol]

57. magnesium transport in/out via permease (no H+) (rxn05616_c0), EC 1.A.35.-.-
   Mg [cytosol] <=> Mg [extracellular space]
   Genes: MALG_RS06710